Pantothenate and CoA biosynthesis in Thiobacillus denitrificans ATCC 25259
Subsystem of Thiobacillus denitrificans ATCC 25259 (ModelSEED/ProjectNotebooks), a genome-scale metabolic model of Thiobacillus denitrificans ATCC 25259. It holds 12 reactions and 8 genes.
The model file names no subsystems; reactions are grouped by the subsystem or pathway that their identifiers have in BiGG, VMH, KEGG or MetaCyc, so a group may be only a fragment of its pathway.

1. ATP:pantothenate 4'-phosphotransferase (rxn12510), EC 2.7.1.33
   PAN + ATP ⇌ 4-phosphopantothenate + ADP  (cytosol)
   Genes: peg_22

2. (R)-4'-Phosphopantothenate:L-cysteine ligase (rxn12512), EC 6.3.2.5, 6.3.2.51
   4-phosphopantothenate + ATP + L-Cysteine → PPi + AMP + (R)-4'-Phosphopantothenoyl-L-cysteine  (cytosol)
   Genes: peg_2673

3. N-[(R)-4'-Phosphopantothenoyl]-L-cysteine carboxy-lyase (rxn02341), EC 4.1.1.36
   (R)-4'-Phosphopantothenoyl-L-cysteine + H+ → Phosphopantetheine + CO2  (cytosol)
   Genes: peg_2673

4. [Acyl-carrier-protein] 4'-pantetheine-phosphohydrolase (rxn06022), EC 3.1.4.14
   ACP + H2O ⇌ Phosphopantetheine + apo-ACP  (cytosol)
   Genes: GAP

5. ATP:pantetheine-4'-phosphate adenylyltransferase (rxn02175), EC 2.7.7.3
   ATP + Phosphopantetheine ⇌ PPi + Dephospho-CoA  (cytosol)
   Genes: peg_774

6. ATP:dephospho-CoA 3'-phosphotransferase (rxn00100), EC 2.7.1.24
   Dephospho-CoA + ATP → ADP + CoA  (cytosol)
   Genes: peg_2440

7. CoA:apo-[acyl-carrier-protein] pantetheinephosphotransferase (rxn06023), EC 2.7.8.-, 2.7.8.7
   CoA + apo-ACP ⇌ ACP + Adenosine 3-5-bisphosphate  (cytosol)
   Genes: peg_884

8. phosphopantothenate-cysteine ligase (rxn09177), EC 6.3.2.5
   4-phosphopantothenate + CTP + L-Cysteine → PPi + (R)-4'-Phosphopantothenoyl-L-cysteine + CMP  (cytosol)
   Genes: peg_2673

9. 2,3-Dihydroxy-3-methylbutanoate:NADP+ oxidoreductase (isomerizing) (rxn02186), EC 1.1.1.86
   NADPH + ALCTT + H+ ⇌ NADP + 2,3-Dihydroxy-isovalerate  (cytosol)
   Genes: peg_2105

10. 2,3-Dihydroxy-3-methylbutanoate hydro-lyase (rxn00898), EC 4.2.1.9
   2,3-Dihydroxy-isovalerate → 3-Methyl-2-oxobutanoate + H2O  (cytosol)
   Genes: GAP

11. 5,10-Methylenetetrahydrofolate:3-methyl-2-oxobutanoate (rxn00912), EC 2.1.2.11
   3-Methyl-2-oxobutanoate + H2O + 5-10-Methylenetetrahydrofolate ⇌ Tetrahydrofolate + 2-Dehydropantoate  (cytosol)
   Genes: peg_2193

12. (R)-Pantoate:NADP+ 2-oxidoreductase (rxn01790), EC 1.1.1.169
   Pantoate + NADP ⇌ NADPH + 2-Dehydropantoate + H+  (cytosol)
   Genes: peg_2105

Genes: GAP, peg_884, peg_2193, peg_22, peg_2673, peg_2440, peg_774, peg_2105